Model Exported from COBRA Toolbox (hongzhonglu/yeast_GEM_multi_omics_analysis): Inositol phosphate metabolism
Organism: Saccharomyces cerevisiae S288C
102 reactions and 13 genes.

1. 4PP-IP5 depyrophosphorylation to IP6
   4-diphospho-1D-myo-inositol pentakisphosphate + H2O → H+ + myo-inositol hexakisphosphate + phosphate  (cytoplasm)
   Genes: VIP1 [YLR410W] or DDP1 [YOR163W]
   Note: model.S(601,56) curated (PR #222) | rxnDirection curated (PR #227)

2. 5-diphosphoinositol-1,2,3,4,6-pentakisphosphate diphosphohydrolase
   5-diphospho-1D-myo-inositol pentakisphosphate + H2O → H+ + myo-inositol hexakisphosphate + phosphate  (cytoplasm)
   Genes: DDP1 [YOR163W]
   Note: model.S(601,65) curated (PR #222)

3. 6PP-IP5 depyrophosphorylation to IP6
   6-diphospho-1D-myo-inositol pentakisphosphate + H2O → H+ + myo-inositol hexakisphosphate + phosphate  (cytoplasm)
   Genes: VIP1 [YLR410W] or DDP1 [YOR163W]
   Note: model.S(601,75) curated (PR #222) | rxnDirection curated (PR #227)

4. diphosphoinositol-1,3,4,6-tetrakisphosphate diphosphohydrolase
   5,6-bis(diphospho)-1D-myo-inositol tetrakisphosphate + 3 H2O → 3 H+ + myo-inositol 1,3,4,5,6-pentakisphosphate + 3 phosphate  (cytoplasm)
   Genes: DDP1 [YOR163W]
   Note: model.S(601,314) curated (PR #222)

5. myo-inositol-1-phosphate synthase
   D-glucose 6-phosphate → 1D-myo-inositol 1-phosphate  (cytoplasm)
   Genes: INO1 [YJL153C]

6. myo-inositol 1-phosphatase
   1D-myo-inositol 1-phosphate + H2O → myo-inositol + phosphate  (cytoplasm)
   Genes: INM2 [YDR287W] or INM1 [YHR046C]

7. PI synthase (1-16:0, 2-16:1), ER membrane
   CDP-diacylglycerol (1-16:0, 2-16:1) + myo-inositol → 2 H+ + CMP + 1-phosphatidyl-1D-myo-inositol (1-16:0, 2-16:1)  (cytoplasm)
   Genes: PIS1 [YPR113W]
   Note: model.S(1281,1146) curated (PR #222)

8. PI synthase (1-16:1, 2-16:1), ER membrane
   CDP-diacylglycerol (1-16:1, 2-16:1) + myo-inositol → 2 H+ + CMP + 1-phosphatidyl-1D-myo-inositol (1-16:1, 2-16:1)  (cytoplasm)
   Genes: PIS1 [YPR113W]
   Note: model.S(1281,1147) curated (PR #222)

9. PI synthase (1-18:0, 2-16:1), ER membrane
   CDP-diacylglycerol (1-18:0, 2-16:1) + myo-inositol → 2 H+ + CMP + 1-phosphatidyl-1D-myo-inositol (1-18:0, 2-16:1)  (cytoplasm)
   Genes: PIS1 [YPR113W]
   Note: model.S(1281,1148) curated (PR #222)

10. PI synthase (1-18:1, 2-16:1), ER membrane
   CDP-diacylglycerol (1-18:1, 2-16:1) + myo-inositol → 2 H+ + CMP + 1-phosphatidyl-1D-myo-inositol (1-18:1, 2-16:1)  (cytoplasm)
   Genes: PIS1 [YPR113W]
   Note: model.S(1281,1149) curated (PR #222)

11. PI synthase (1-16:0, 2-18:1), ER membrane
   CDP-diacylglycerol (1-16:0, 2-18:1) + myo-inositol → 2 H+ + CMP + 1-phosphatidyl-1D-myo-inositol (1-16:0, 2-18:1)  (cytoplasm)
   Genes: PIS1 [YPR113W]
   Note: model.S(1281,1150) curated (PR #222)

12. PI synthase (1-16:1, 2-18:1), ER membrane
   CDP-diacylglycerol (1-16:1, 2-18:1) + myo-inositol → 2 H+ + CMP + 1-phosphatidyl-1D-myo-inositol (1-16:1, 2-18:1)  (cytoplasm)
   Genes: PIS1 [YPR113W]
   Note: model.S(1281,1151) curated (PR #222)

13. PI synthase (1-18:0, 2-18:1), ER membrane
   CDP-diacylglycerol (1-18:0, 2-18:1) + myo-inositol → 2 H+ + CMP + 1-phosphatidyl-1D-myo-inositol (1-18:0, 2-18:1)  (cytoplasm)
   Genes: PIS1 [YPR113W]
   Note: model.S(1281,1152) curated (PR #222)

14. PI synthase (1-18:1, 2-18:1), ER membrane
   CDP-diacylglycerol (1-18:1, 2-18:1) + myo-inositol → 2 H+ + CMP + 1-phosphatidyl-1D-myo-inositol (1-18:1, 2-18:1)  (cytoplasm)
   Genes: PIS1 [YPR113W]
   Note: model.S(1281,1153) curated (PR #222)

15. PI 4-P 5-kinase (1-16:0, 2-16:1), nucleus
   ATP + H+ + 1-phosphatidyl-1D-myo-inositol 4-phosphate (1-16:0, 2-16:1) → ADP + 1-phosphatidyl-1D-myo-inositol 4,5-bisphosphate (1-16:0, 2-16:1)  (cytoplasm)
   Genes: MSS4 [YDR208W]
   Note: model.S(607,1544) curated (PR #222)

16. PI 4,5-P2 phospholipase C (1-16:0, 2-16:1), nucleus
   H2O + 1-phosphatidyl-1D-myo-inositol 4,5-bisphosphate (1-16:0, 2-16:1) → 1D-myo-inositol 1,4,5-trisphosphate + 6 H+ + diglyceride (1-16:0, 2-16:1)  (cytoplasm)
   Genes: PLC1 [YPL268W]
   Note: model.S(607,1764) curated (PR #222)

17. PI 4-P 5-kinase (1-16:1, 2-16:1), nucleus
   ATP + H+ + 1-phosphatidyl-1D-myo-inositol 4-phosphate (1-16:1, 2-16:1) → ADP + 1-phosphatidyl-1D-myo-inositol 4,5-bisphosphate (1-16:1, 2-16:1)  (cytoplasm)
   Genes: MSS4 [YDR208W]
   Note: model.S(607,1545) curated (PR #222)

18. PI 4,5-P2 phospholipase C (1-16:1, 2-16:1), nucleus
   H2O + 1-phosphatidyl-1D-myo-inositol 4,5-bisphosphate (1-16:1, 2-16:1) → 1D-myo-inositol 1,4,5-trisphosphate + 6 H+ + diglyceride (1-16:1, 2-16:1)  (cytoplasm)
   Genes: PLC1 [YPL268W]
   Note: model.S(607,1765) curated (PR #222)

19. PI 4-P 5-kinase (1-18:0, 2-16:1), nucleus
   ATP + H+ + 1-phosphatidyl-1D-myo-inositol 4-phosphate (1-18:0, 2-16:1) → ADP + 1-phosphatidyl-1D-myo-inositol 4,5-bisphosphate (1-18:0, 2-16:1)  (cytoplasm)
   Genes: MSS4 [YDR208W]
   Note: model.S(607,1546) curated (PR #222)

20. PI 4,5-P2 phospholipase C (1-18:0, 2-16:1), nucleus
   H2O + 1-phosphatidyl-1D-myo-inositol 4,5-bisphosphate (1-18:0, 2-16:1) → 1D-myo-inositol 1,4,5-trisphosphate + 6 H+ + diglyceride (1-18:0, 2-16:1)  (cytoplasm)
   Genes: PLC1 [YPL268W]
   Note: model.S(607,1766) curated (PR #222)

21. PI 4-P 5-kinase (1-18:1, 2-16:1), nucleus
   ATP + H+ + 1-phosphatidyl-1D-myo-inositol 4-phosphate (1-18:1, 2-16:1) → ADP + 1-phosphatidyl-1D-myo-inositol 4,5-bisphosphate (1-18:1, 2-16:1)  (cytoplasm)
   Genes: MSS4 [YDR208W]
   Note: model.S(607,1547) curated (PR #222)

22. PI 4,5-P2 phospholipase C (1-18:1, 2-16:1), nucleus
   H2O + 1-phosphatidyl-1D-myo-inositol 4,5-bisphosphate (1-18:1, 2-16:1) → 1D-myo-inositol 1,4,5-trisphosphate + 6 H+ + diglyceride (1-18:1, 2-16:1)  (cytoplasm)
   Genes: PLC1 [YPL268W]
   Note: model.S(607,1767) curated (PR #222)

23. PI 4-P 5-kinase (1-16:0, 2-18:1), nucleus
   ATP + H+ + 1-phosphatidyl-1D-myo-inositol 4-phosphate (1-16:0, 2-18:1) → ADP + 1-phosphatidyl-1D-myo-inositol 4,5-bisphosphate (1-16:0, 2-18:1)  (cytoplasm)
   Genes: MSS4 [YDR208W]
   Note: model.S(607,1548) curated (PR #222)

24. PI 4,5-P2 phospholipase C (1-16:0, 2-18:1), nucleus
   H2O + 1-phosphatidyl-1D-myo-inositol 4,5-bisphosphate (1-16:0, 2-18:1) → 1D-myo-inositol 1,4,5-trisphosphate + 6 H+ + diglyceride (1-16:0, 2-18:1)  (cytoplasm)
   Genes: PLC1 [YPL268W]
   Note: model.S(607,1768) curated (PR #222)

25. PI 4-P 5-kinase (1-16:1, 2-18:1), nucleus
   ATP + H+ + 1-phosphatidyl-1D-myo-inositol 4-phosphate (1-16:1, 2-18:1) → ADP + 1-phosphatidyl-1D-myo-inositol 4,5-bisphosphate (1-16:1, 2-18:1)  (cytoplasm)
   Genes: MSS4 [YDR208W]
   Note: model.S(607,1549) curated (PR #222)

26. PI 4,5-P2 phospholipase C (1-16:1, 2-18:1), nucleus
   H2O + 1-phosphatidyl-1D-myo-inositol 4,5-bisphosphate (1-16:1, 2-18:1) → 1D-myo-inositol 1,4,5-trisphosphate + 6 H+ + diglyceride (1-16:1, 2-18:1)  (cytoplasm)
   Genes: PLC1 [YPL268W]
   Note: model.S(607,1769) curated (PR #222)

27. PI 4-P 5-kinase (1-18:0, 2-18:1), nucleus
   ATP + H+ + 1-phosphatidyl-1D-myo-inositol 4-phosphate (1-18:0, 2-18:1) → ADP + 1-phosphatidyl-1D-myo-inositol 4,5-bisphosphate (1-18:0, 2-18:1)  (cytoplasm)
   Genes: MSS4 [YDR208W]
   Note: model.S(607,1550) curated (PR #222)

28. PI 4,5-P2 phospholipase C (1-18:0, 2-18:1), nucleus
   H2O + 1-phosphatidyl-1D-myo-inositol 4,5-bisphosphate (1-18:0, 2-18:1) → 1D-myo-inositol 1,4,5-trisphosphate + 6 H+ + diglyceride (1-18:0, 2-18:1)  (cytoplasm)
   Genes: PLC1 [YPL268W]
   Note: model.S(607,1770) curated (PR #222)

29. PI 4-P 5-kinase (1-18:1, 2-18:1), nucleus
   ATP + H+ + 1-phosphatidyl-1D-myo-inositol 4-phosphate (1-18:1, 2-18:1) → ADP + 1-phosphatidyl-1D-myo-inositol 4,5-bisphosphate (1-18:1, 2-18:1)  (cytoplasm)
   Genes: MSS4 [YDR208W]
   Note: model.S(607,1551) curated (PR #222)

30. PI 4,5-P2 phospholipase C (1-18:1, 2-18:1), nucleus
   H2O + 1-phosphatidyl-1D-myo-inositol 4,5-bisphosphate (1-18:1, 2-18:1) → 1D-myo-inositol 1,4,5-trisphosphate + 6 H+ + diglyceride (1-18:1, 2-18:1)  (cytoplasm)
   Genes: PLC1 [YPL268W]
   Note: model.S(607,1771) curated (PR #222)

31. PI 4,5-P2 phospholipase C (1-16:0, 2-16:1), cytoplasm
   H2O + 1-phosphatidyl-1D-myo-inositol 4,5-bisphosphate (1-16:0, 2-16:1) → 6 H+ + diglyceride (1-16:0, 2-16:1) + 1D-myo-inositol 1,4,5-trisphosphate  (cytoplasm)
   Genes: PLC1 [YPL268W]
   Note: model.S(601,1756) curated (PR #222)

32. PI 4,5-P2 phospholipase C (1-16:1, 2-16:1), cytoplasm
   H2O + 1-phosphatidyl-1D-myo-inositol 4,5-bisphosphate (1-16:1, 2-16:1) → 6 H+ + 1D-myo-inositol 1,4,5-trisphosphate + diglyceride (1-16:1, 2-16:1)  (cytoplasm)
   Genes: PLC1 [YPL268W]
   Note: model.S(601,1757) curated (PR #222)

33. PI 4,5-P2 phospholipase C (1-18:0, 2-16:1), cytoplasm
   H2O + 1-phosphatidyl-1D-myo-inositol 4,5-bisphosphate (1-18:0, 2-16:1) → 6 H+ + 1D-myo-inositol 1,4,5-trisphosphate + diglyceride (1-18:0, 2-16:1)  (cytoplasm)
   Genes: PLC1 [YPL268W]
   Note: model.S(601,1758) curated (PR #222)

34. PI 4,5-P2 phospholipase C (1-18:1, 2-16:1), cytoplasm
   H2O + 1-phosphatidyl-1D-myo-inositol 4,5-bisphosphate (1-18:1, 2-16:1) → 6 H+ + 1D-myo-inositol 1,4,5-trisphosphate + diglyceride (1-18:1, 2-16:1)  (cytoplasm)
   Genes: PLC1 [YPL268W]
   Note: model.S(601,1759) curated (PR #222)

35. PI 4,5-P2 phospholipase C (1-16:0, 2-18:1), cytoplasm
   H2O + 1-phosphatidyl-1D-myo-inositol 4,5-bisphosphate (1-16:0, 2-18:1) → 6 H+ + 1D-myo-inositol 1,4,5-trisphosphate + diglyceride (1-16:0, 2-18:1)  (cytoplasm)
   Genes: PLC1 [YPL268W]
   Note: model.S(601,1760) curated (PR #222)

36. PI 4,5-P2 phospholipase C (1-16:1, 2-18:1), cytoplasm
   H2O + 1-phosphatidyl-1D-myo-inositol 4,5-bisphosphate (1-16:1, 2-18:1) → 6 H+ + 1D-myo-inositol 1,4,5-trisphosphate + diglyceride (1-16:1, 2-18:1)  (cytoplasm)
   Genes: PLC1 [YPL268W]
   Note: model.S(601,1761) curated (PR #222)

37. PI 4,5-P2 phospholipase C (1-18:0, 2-18:1), cytoplasm
   H2O + 1-phosphatidyl-1D-myo-inositol 4,5-bisphosphate (1-18:0, 2-18:1) → 6 H+ + 1D-myo-inositol 1,4,5-trisphosphate + diglyceride (1-18:0, 2-18:1)  (cytoplasm)
   Genes: PLC1 [YPL268W]
   Note: model.S(601,1762) curated (PR #222)

38. PI 4,5-P2 phospholipase C (1-18:1, 2-18:1), cytoplasm
   H2O + 1-phosphatidyl-1D-myo-inositol 4,5-bisphosphate (1-18:1, 2-18:1) → 6 H+ + 1D-myo-inositol 1,4,5-trisphosphate + diglyceride (1-18:1, 2-18:1)  (cytoplasm)
   Genes: PLC1 [YPL268W]
   Note: model.S(601,1763) curated (PR #222)

39. PI 3-P phosphatase (1-16:0, 2-16:1), ER membrane
   H2O + 1-phosphatidyl-1D-myo-inositol 3-phosphate (1-16:0, 2-16:1) → 2 H+ + phosphate + 1-phosphatidyl-1D-myo-inositol (1-16:0, 2-16:1)  (cytoplasm)
   Genes: SAC1 [YKL212W]
   Note: model.S(1281,1802) curated (PR #222)

40. PI 3-P phosphatase (1-16:1, 2-16:1), ER membrane
   H2O + 1-phosphatidyl-1D-myo-inositol 3-phosphate (1-16:1, 2-16:1) → 2 H+ + phosphate + 1-phosphatidyl-1D-myo-inositol (1-16:1, 2-16:1)  (cytoplasm)
   Genes: SAC1 [YKL212W]
   Note: model.S(1281,1803) curated (PR #222)

41. PI 3-P phosphatase (1-18:0, 2-16:1), ER membrane
   H2O + 1-phosphatidyl-1D-myo-inositol 3-phosphate (1-18:0, 2-16:1) → 2 H+ + phosphate + 1-phosphatidyl-1D-myo-inositol (1-18:0, 2-16:1)  (cytoplasm)
   Genes: SAC1 [YKL212W]
   Note: model.S(1281,1804) curated (PR #222)

42. PI 3-P phosphatase (1-18:1, 2-16:1), ER membrane
   H2O + 1-phosphatidyl-1D-myo-inositol 3-phosphate (1-18:1, 2-16:1) → 2 H+ + phosphate + 1-phosphatidyl-1D-myo-inositol (1-18:1, 2-16:1)  (cytoplasm)
   Genes: SAC1 [YKL212W]
   Note: model.S(1281,1805) curated (PR #222)

43. PI 3-P phosphatase (1-16:0, 2-18:1), ER membrane
   H2O + 1-phosphatidyl-1D-myo-inositol 3-phosphate (1-16:0, 2-18:1) → 2 H+ + phosphate + 1-phosphatidyl-1D-myo-inositol (1-16:0, 2-18:1)  (cytoplasm)
   Genes: SAC1 [YKL212W]
   Note: model.S(1281,1806) curated (PR #222)

44. PI 3-P phosphatase (1-16:1, 2-18:1), ER membrane
   H2O + 1-phosphatidyl-1D-myo-inositol 3-phosphate (1-16:1, 2-18:1) → 2 H+ + phosphate + 1-phosphatidyl-1D-myo-inositol (1-16:1, 2-18:1)  (cytoplasm)
   Genes: SAC1 [YKL212W]
   Note: model.S(1281,1807) curated (PR #222)

45. PI 3-P phosphatase (1-18:0, 2-18:1), ER membrane
   H2O + 1-phosphatidyl-1D-myo-inositol 3-phosphate (1-18:0, 2-18:1) → 2 H+ + phosphate + 1-phosphatidyl-1D-myo-inositol (1-18:0, 2-18:1)  (cytoplasm)
   Genes: SAC1 [YKL212W]
   Note: model.S(1281,1808) curated (PR #222)

46. PI 3-P phosphatase (1-18:1, 2-18:1), ER membrane
   H2O + 1-phosphatidyl-1D-myo-inositol 3-phosphate (1-18:1, 2-18:1) → 2 H+ + phosphate + 1-phosphatidyl-1D-myo-inositol (1-18:1, 2-18:1)  (cytoplasm)
   Genes: SAC1 [YKL212W]
   Note: model.S(1281,1809) curated (PR #222)

47. PI 3-P phosphatase (1-16:0, 2-16:1), Golgi membrane
   H2O + 1-phosphatidyl-1D-myo-inositol 3-phosphate (1-16:0, 2-16:1) → phosphate + 2 H+ + 1-phosphatidyl-1D-myo-inositol (1-16:0, 2-16:1)  (cytoplasm)
   Genes: SAC1 [YKL212W]
   Note: model.S(1640,1810) curated (PR #222)

48. PI 3-P phosphatase (1-16:1, 2-16:1), Golgi membrane
   H2O + 1-phosphatidyl-1D-myo-inositol 3-phosphate (1-16:1, 2-16:1) → phosphate + 2 H+ + 1-phosphatidyl-1D-myo-inositol (1-16:1, 2-16:1)  (cytoplasm)
   Genes: SAC1 [YKL212W]
   Note: model.S(1640,1811) curated (PR #222)

49. PI 3-P phosphatase (1-18:0, 2-16:1), Golgi membrane
   H2O + 1-phosphatidyl-1D-myo-inositol 3-phosphate (1-18:0, 2-16:1) → phosphate + 2 H+ + 1-phosphatidyl-1D-myo-inositol (1-18:0, 2-16:1)  (cytoplasm)
   Genes: SAC1 [YKL212W]
   Note: model.S(1640,1812) curated (PR #222)

50. PI 3-P phosphatase (1-18:1, 2-16:1), Golgi membrane
   H2O + 1-phosphatidyl-1D-myo-inositol 3-phosphate (1-18:1, 2-16:1) → phosphate + 2 H+ + 1-phosphatidyl-1D-myo-inositol (1-18:1, 2-16:1)  (cytoplasm)
   Genes: SAC1 [YKL212W]
   Note: model.S(1640,1813) curated (PR #222)

51. PI 3-P phosphatase (1-16:0, 2-18:1), Golgi membrane
   H2O + 1-phosphatidyl-1D-myo-inositol 3-phosphate (1-16:0, 2-18:1) → phosphate + 2 H+ + 1-phosphatidyl-1D-myo-inositol (1-16:0, 2-18:1)  (cytoplasm)
   Genes: SAC1 [YKL212W]
   Note: model.S(1640,1814) curated (PR #222)

52. PI 3-P phosphatase (1-16:1, 2-18:1), Golgi membrane
   H2O + 1-phosphatidyl-1D-myo-inositol 3-phosphate (1-16:1, 2-18:1) → phosphate + 2 H+ + 1-phosphatidyl-1D-myo-inositol (1-16:1, 2-18:1)  (cytoplasm)
   Genes: SAC1 [YKL212W]
   Note: model.S(1640,1815) curated (PR #222)

53. PI 3-P phosphatase (1-18:0, 2-18:1), Golgi membrane
   H2O + 1-phosphatidyl-1D-myo-inositol 3-phosphate (1-18:0, 2-18:1) → phosphate + 2 H+ + 1-phosphatidyl-1D-myo-inositol (1-18:0, 2-18:1)  (cytoplasm)
   Genes: SAC1 [YKL212W]
   Note: model.S(1640,1816) curated (PR #222)

54. PI 3-P phosphatase (1-18:1, 2-18:1), Golgi membrane
   H2O + 1-phosphatidyl-1D-myo-inositol 3-phosphate (1-18:1, 2-18:1) → phosphate + 2 H+ + 1-phosphatidyl-1D-myo-inositol (1-18:1, 2-18:1)  (cytoplasm)
   Genes: SAC1 [YKL212W]
   Note: model.S(1640,1817) curated (PR #222)

55. PI 4-P phosphatase (1-16:0, 2-16:1), Golgi membrane
   H2O + 1-phosphatidyl-1D-myo-inositol 4-phosphate (1-16:0, 2-16:1) → phosphate + 2 H+ + 1-phosphatidyl-1D-myo-inositol (1-16:0, 2-16:1)  (cytoplasm)
   Genes: SAC1 [YKL212W]
   Note: model.S(1640,1842) curated (PR #222)

56. PI 4-P phosphatase (1-16:1, 2-16:1), Golgi membrane
   H2O + 1-phosphatidyl-1D-myo-inositol 4-phosphate (1-16:1, 2-16:1) → phosphate + 2 H+ + 1-phosphatidyl-1D-myo-inositol (1-16:1, 2-16:1)  (cytoplasm)
   Genes: SAC1 [YKL212W]
   Note: model.S(1640,1843) curated (PR #222)

57. PI 4-P phosphatase (1-18:0, 2-16:1), Golgi membrane
   H2O + 1-phosphatidyl-1D-myo-inositol 4-phosphate (1-18:0, 2-16:1) → phosphate + 2 H+ + 1-phosphatidyl-1D-myo-inositol (1-18:0, 2-16:1)  (cytoplasm)
   Genes: SAC1 [YKL212W]
   Note: model.S(1640,1844) curated (PR #222)

58. PI 4-P phosphatase (1-18:1, 2-16:1), Golgi membrane
   H2O + 1-phosphatidyl-1D-myo-inositol 4-phosphate (1-18:1, 2-16:1) → phosphate + 2 H+ + 1-phosphatidyl-1D-myo-inositol (1-18:1, 2-16:1)  (cytoplasm)
   Genes: SAC1 [YKL212W]
   Note: model.S(1640,1845) curated (PR #222)

59. PI 4-P phosphatase (1-16:0, 2-18:1), Golgi membrane
   H2O + 1-phosphatidyl-1D-myo-inositol 4-phosphate (1-16:0, 2-18:1) → phosphate + 2 H+ + 1-phosphatidyl-1D-myo-inositol (1-16:0, 2-18:1)  (cytoplasm)
   Genes: SAC1 [YKL212W]
   Note: model.S(1640,1846) curated (PR #222)

60. PI 4-P phosphatase (1-16:1, 2-18:1), Golgi membrane
   H2O + 1-phosphatidyl-1D-myo-inositol 4-phosphate (1-16:1, 2-18:1) → phosphate + 2 H+ + 1-phosphatidyl-1D-myo-inositol (1-16:1, 2-18:1)  (cytoplasm)
   Genes: SAC1 [YKL212W]
   Note: model.S(1640,1847) curated (PR #222)

61. PI 4-P phosphatase (1-18:0, 2-18:1), Golgi membrane
   H2O + 1-phosphatidyl-1D-myo-inositol 4-phosphate (1-18:0, 2-18:1) → phosphate + 2 H+ + 1-phosphatidyl-1D-myo-inositol (1-18:0, 2-18:1)  (cytoplasm)
   Genes: SAC1 [YKL212W]
   Note: model.S(1640,1848) curated (PR #222)

62. PI 4-P phosphatase (1-18:1, 2-18:1), Golgi membrane
   H2O + 1-phosphatidyl-1D-myo-inositol 4-phosphate (1-18:1, 2-18:1) → phosphate + 2 H+ + 1-phosphatidyl-1D-myo-inositol (1-18:1, 2-18:1)  (cytoplasm)
   Genes: SAC1 [YKL212W]
   Note: model.S(1640,1849) curated (PR #222)

63. PI 4,5-P2 phosphatase (1-16:0, 2-16:1), cytoplasm
   H2O + 1-phosphatidyl-1D-myo-inositol 4,5-bisphosphate (1-16:0, 2-16:1) → 2 H+ + phosphate + 1-phosphatidyl-1D-myo-inositol 4-phosphate (1-16:0, 2-16:1)  (cytoplasm)
   Genes: INP51 [YIL002C] or INP52 [YNL106C] or INP53 [YOR109W]
   Note: model.S(601,1874) curated (PR #222)

64. PI 4,5-P2 phosphatase (1-16:1, 2-16:1), cytoplasm
   H2O + 1-phosphatidyl-1D-myo-inositol 4,5-bisphosphate (1-16:1, 2-16:1) → 2 H+ + phosphate + 1-phosphatidyl-1D-myo-inositol 4-phosphate (1-16:1, 2-16:1)  (cytoplasm)
   Genes: INP51 [YIL002C] or INP52 [YNL106C] or INP53 [YOR109W]
   Note: model.S(601,1875) curated (PR #222)

65. PI 4,5-P2 phosphatase (1-18:0, 2-16:1), cytoplasm
   H2O + 1-phosphatidyl-1D-myo-inositol 4,5-bisphosphate (1-18:0, 2-16:1) → 2 H+ + phosphate + 1-phosphatidyl-1D-myo-inositol 4-phosphate (1-18:0, 2-16:1)  (cytoplasm)
   Genes: INP51 [YIL002C] or INP52 [YNL106C] or INP53 [YOR109W]
   Note: model.S(601,1876) curated (PR #222)

66. PI 4,5-P2 phosphatase (1-18:1, 2-16:1), cytoplasm
   H2O + 1-phosphatidyl-1D-myo-inositol 4,5-bisphosphate (1-18:1, 2-16:1) → 2 H+ + phosphate + 1-phosphatidyl-1D-myo-inositol 4-phosphate (1-18:1, 2-16:1)  (cytoplasm)
   Genes: INP51 [YIL002C] or INP52 [YNL106C] or INP53 [YOR109W]
   Note: model.S(601,1877) curated (PR #222)

67. PI 4,5-P2 phosphatase (1-16:0, 2-18:1), cytoplasm
   H2O + 1-phosphatidyl-1D-myo-inositol 4,5-bisphosphate (1-16:0, 2-18:1) → 2 H+ + phosphate + 1-phosphatidyl-1D-myo-inositol 4-phosphate (1-16:0, 2-18:1)  (cytoplasm)
   Genes: INP51 [YIL002C] or INP52 [YNL106C] or INP53 [YOR109W]
   Note: model.S(601,1878) curated (PR #222)

68. PI 4,5-P2 phosphatase (1-16:1, 2-18:1), cytoplasm
   H2O + 1-phosphatidyl-1D-myo-inositol 4,5-bisphosphate (1-16:1, 2-18:1) → 2 H+ + phosphate + 1-phosphatidyl-1D-myo-inositol 4-phosphate (1-16:1, 2-18:1)  (cytoplasm)
   Genes: INP51 [YIL002C] or INP52 [YNL106C] or INP53 [YOR109W]
   Note: model.S(601,1879) curated (PR #222)

69. PI 4,5-P2 phosphatase (1-18:0, 2-18:1), cytoplasm
   H2O + 1-phosphatidyl-1D-myo-inositol 4,5-bisphosphate (1-18:0, 2-18:1) → 2 H+ + phosphate + 1-phosphatidyl-1D-myo-inositol 4-phosphate (1-18:0, 2-18:1)  (cytoplasm)
   Genes: INP51 [YIL002C] or INP52 [YNL106C] or INP53 [YOR109W]
   Note: model.S(601,1880) curated (PR #222)

70. PI 4,5-P2 phosphatase (1-18:1, 2-18:1), cytoplasm
   H2O + 1-phosphatidyl-1D-myo-inositol 4,5-bisphosphate (1-18:1, 2-18:1) → 2 H+ + phosphate + 1-phosphatidyl-1D-myo-inositol 4-phosphate (1-18:1, 2-18:1)  (cytoplasm)
   Genes: INP51 [YIL002C] or INP52 [YNL106C] or INP53 [YOR109W]
   Note: model.S(601,1881) curated (PR #222)

71. PI 4,5-P2 phosphatase (1-16:0, 2-16:1), ER membrane
   H2O + 1-phosphatidyl-1D-myo-inositol 4,5-bisphosphate (1-16:0, 2-16:1) → 2 H+ + phosphate + 1-phosphatidyl-1D-myo-inositol 4-phosphate (1-16:0, 2-16:1)  (cytoplasm)
   Genes: INP54 [YOL065C]
   Note: model.S(1281,1882) curated (PR #222)

72. PI 4-P phosphatase (1-16:0, 2-16:1), ER membrane
   H2O + 1-phosphatidyl-1D-myo-inositol 4-phosphate (1-16:0, 2-16:1) → 2 H+ + phosphate + 1-phosphatidyl-1D-myo-inositol (1-16:0, 2-16:1)  (cytoplasm)
   Genes: SAC1 [YKL212W]
   Note: model.S(1281,1834) curated (PR #222)

73. PI 4,5-P2 phosphatase (1-16:1, 2-16:1), ER membrane
   H2O + 1-phosphatidyl-1D-myo-inositol 4,5-bisphosphate (1-16:1, 2-16:1) → 2 H+ + phosphate + 1-phosphatidyl-1D-myo-inositol 4-phosphate (1-16:1, 2-16:1)  (cytoplasm)
   Genes: INP54 [YOL065C]
   Note: model.S(1281,1883) curated (PR #222)

74. PI 4-P phosphatase (1-16:1, 2-16:1), ER membrane
   H2O + 1-phosphatidyl-1D-myo-inositol 4-phosphate (1-16:1, 2-16:1) → 2 H+ + phosphate + 1-phosphatidyl-1D-myo-inositol (1-16:1, 2-16:1)  (cytoplasm)
   Genes: SAC1 [YKL212W]
   Note: model.S(1281,1835) curated (PR #222)

75. PI 4,5-P2 phosphatase (1-18:0, 2-16:1), ER membrane
   H2O + 1-phosphatidyl-1D-myo-inositol 4,5-bisphosphate (1-18:0, 2-16:1) → 2 H+ + phosphate + 1-phosphatidyl-1D-myo-inositol 4-phosphate (1-18:0, 2-16:1)  (cytoplasm)
   Genes: INP54 [YOL065C]
   Note: model.S(1281,1884) curated (PR #222)

76. PI 4-P phosphatase (1-18:0, 2-16:1), ER membrane
   H2O + 1-phosphatidyl-1D-myo-inositol 4-phosphate (1-18:0, 2-16:1) → 2 H+ + phosphate + 1-phosphatidyl-1D-myo-inositol (1-18:0, 2-16:1)  (cytoplasm)
   Genes: SAC1 [YKL212W]
   Note: model.S(1281,1836) curated (PR #222)

77. PI 4,5-P2 phosphatase (1-18:1, 2-16:1), ER membrane
   H2O + 1-phosphatidyl-1D-myo-inositol 4,5-bisphosphate (1-18:1, 2-16:1) → 2 H+ + phosphate + 1-phosphatidyl-1D-myo-inositol 4-phosphate (1-18:1, 2-16:1)  (cytoplasm)
   Genes: INP54 [YOL065C]
   Note: model.S(1281,1885) curated (PR #222)

78. PI 4-P phosphatase (1-18:1, 2-16:1), ER membrane
   H2O + 1-phosphatidyl-1D-myo-inositol 4-phosphate (1-18:1, 2-16:1) → 2 H+ + phosphate + 1-phosphatidyl-1D-myo-inositol (1-18:1, 2-16:1)  (cytoplasm)
   Genes: SAC1 [YKL212W]
   Note: model.S(1281,1837) curated (PR #222)

79. PI 4,5-P2 phosphatase (1-16:0, 2-18:1), ER membrane
   H2O + 1-phosphatidyl-1D-myo-inositol 4,5-bisphosphate (1-16:0, 2-18:1) → 2 H+ + phosphate + 1-phosphatidyl-1D-myo-inositol 4-phosphate (1-16:0, 2-18:1)  (cytoplasm)
   Genes: INP54 [YOL065C]
   Note: model.S(1281,1886) curated (PR #222)

80. PI 4-P phosphatase (1-16:0, 2-18:1), ER membrane
   H2O + 1-phosphatidyl-1D-myo-inositol 4-phosphate (1-16:0, 2-18:1) → 2 H+ + phosphate + 1-phosphatidyl-1D-myo-inositol (1-16:0, 2-18:1)  (cytoplasm)
   Genes: SAC1 [YKL212W]
   Note: model.S(1281,1838) curated (PR #222)

81. PI 4,5-P2 phosphatase (1-16:1, 2-18:1), ER membrane
   H2O + 1-phosphatidyl-1D-myo-inositol 4,5-bisphosphate (1-16:1, 2-18:1) → 2 H+ + phosphate + 1-phosphatidyl-1D-myo-inositol 4-phosphate (1-16:1, 2-18:1)  (cytoplasm)
   Genes: INP54 [YOL065C]
   Note: model.S(1281,1887) curated (PR #222)

82. PI 4-P phosphatase (1-16:1, 2-18:1), ER membrane
   H2O + 1-phosphatidyl-1D-myo-inositol 4-phosphate (1-16:1, 2-18:1) → 2 H+ + phosphate + 1-phosphatidyl-1D-myo-inositol (1-16:1, 2-18:1)  (cytoplasm)
   Genes: SAC1 [YKL212W]
   Note: model.S(1281,1839) curated (PR #222)

83. PI 4,5-P2 phosphatase (1-18:0, 2-18:1), ER membrane
   H2O + 1-phosphatidyl-1D-myo-inositol 4,5-bisphosphate (1-18:0, 2-18:1) → 2 H+ + phosphate + 1-phosphatidyl-1D-myo-inositol 4-phosphate (1-18:0, 2-18:1)  (cytoplasm)
   Genes: INP54 [YOL065C]
   Note: model.S(1281,1888) curated (PR #222)

84. PI 4-P phosphatase (1-18:0, 2-18:1), ER membrane
   H2O + 1-phosphatidyl-1D-myo-inositol 4-phosphate (1-18:0, 2-18:1) → 2 H+ + phosphate + 1-phosphatidyl-1D-myo-inositol (1-18:0, 2-18:1)  (cytoplasm)
   Genes: SAC1 [YKL212W]
   Note: model.S(1281,1840) curated (PR #222)

85. PI 4,5-P2 phosphatase (1-18:1, 2-18:1), ER membrane
   H2O + 1-phosphatidyl-1D-myo-inositol 4,5-bisphosphate (1-18:1, 2-18:1) → 2 H+ + phosphate + 1-phosphatidyl-1D-myo-inositol 4-phosphate (1-18:1, 2-18:1)  (cytoplasm)
   Genes: INP54 [YOL065C]
   Note: model.S(1281,1889) curated (PR #222)

86. PI 4-P phosphatase (1-18:1, 2-18:1), ER membrane
   H2O + 1-phosphatidyl-1D-myo-inositol 4-phosphate (1-18:1, 2-18:1) → 2 H+ + phosphate + 1-phosphatidyl-1D-myo-inositol (1-18:1, 2-18:1)  (cytoplasm)
   Genes: SAC1 [YKL212W]
   Note: model.S(1281,1841) curated (PR #222)

87. PI 4-P 5-kinase (1-16:0, 2-16:1), cell envelope
   H+ + ATP + 1-phosphatidyl-1D-myo-inositol 4-phosphate (1-16:0, 2-16:1) → ADP + 1-phosphatidyl-1D-myo-inositol 4,5-bisphosphate (1-16:0, 2-16:1)  (cytoplasm)
   Genes: MSS4 [YDR208W]
   Note: model.S(600,1552) curated (PR #222)

88. PI 4,5-P2 phosphatase (1-16:0, 2-16:1), cell envelope
   1-phosphatidyl-1D-myo-inositol 4,5-bisphosphate (1-16:0, 2-16:1) + H2O → 2 H+ + 1-phosphatidyl-1D-myo-inositol 4-phosphate (1-16:0, 2-16:1) + phosphate  (cytoplasm)
   Genes: INP51 [YIL002C] or INP52 [YNL106C] or INP53 [YOR109W]
   Note: model.S(600,1866) curated (PR #222)

89. PI 4-P 5-kinase (1-16:1, 2-16:1), cell envelope
   H+ + ATP + 1-phosphatidyl-1D-myo-inositol 4-phosphate (1-16:1, 2-16:1) → ADP + 1-phosphatidyl-1D-myo-inositol 4,5-bisphosphate (1-16:1, 2-16:1)  (cytoplasm)
   Genes: MSS4 [YDR208W]
   Note: model.S(600,1553) curated (PR #222)

90. PI 4,5-P2 phosphatase (1-16:1, 2-16:1), cell envelope
   1-phosphatidyl-1D-myo-inositol 4,5-bisphosphate (1-16:1, 2-16:1) + H2O → 2 H+ + 1-phosphatidyl-1D-myo-inositol 4-phosphate (1-16:1, 2-16:1) + phosphate  (cytoplasm)
   Genes: INP51 [YIL002C] or INP52 [YNL106C] or INP53 [YOR109W]
   Note: model.S(600,1867) curated (PR #222)

91. PI 4-P 5-kinase (1-18:0, 2-16:1), cell envelope
   H+ + ATP + 1-phosphatidyl-1D-myo-inositol 4-phosphate (1-18:0, 2-16:1) → ADP + 1-phosphatidyl-1D-myo-inositol 4,5-bisphosphate (1-18:0, 2-16:1)  (cytoplasm)
   Genes: MSS4 [YDR208W]
   Note: model.S(600,1554) curated (PR #222)

92. PI 4,5-P2 phosphatase (1-18:0, 2-16:1), cell envelope
   1-phosphatidyl-1D-myo-inositol 4,5-bisphosphate (1-18:0, 2-16:1) + H2O → 2 H+ + 1-phosphatidyl-1D-myo-inositol 4-phosphate (1-18:0, 2-16:1) + phosphate  (cytoplasm)
   Genes: INP51 [YIL002C] or INP52 [YNL106C] or INP53 [YOR109W]
   Note: model.S(600,1868) curated (PR #222)

93. PI 4-P 5-kinase (1-18:1, 2-16:1), cell envelope
   H+ + ATP + 1-phosphatidyl-1D-myo-inositol 4-phosphate (1-18:1, 2-16:1) → ADP + 1-phosphatidyl-1D-myo-inositol 4,5-bisphosphate (1-18:1, 2-16:1)  (cytoplasm)
   Genes: MSS4 [YDR208W]
   Note: model.S(600,1555) curated (PR #222)

94. PI 4,5-P2 phosphatase (1-18:1, 2-16:1), cell envelope
   1-phosphatidyl-1D-myo-inositol 4,5-bisphosphate (1-18:1, 2-16:1) + H2O → 2 H+ + 1-phosphatidyl-1D-myo-inositol 4-phosphate (1-18:1, 2-16:1) + phosphate  (cytoplasm)
   Genes: INP51 [YIL002C] or INP52 [YNL106C] or INP53 [YOR109W]
   Note: model.S(600,1869) curated (PR #222)

95. PI 4-P 5-kinase (1-16:0, 2-18:1), cell envelope
   H+ + ATP + 1-phosphatidyl-1D-myo-inositol 4-phosphate (1-16:0, 2-18:1) → ADP + 1-phosphatidyl-1D-myo-inositol 4,5-bisphosphate (1-16:0, 2-18:1)  (cytoplasm)
   Genes: MSS4 [YDR208W]
   Note: model.S(600,1556) curated (PR #222)

96. PI 4,5-P2 phosphatase (1-16:0, 2-18:1), cell envelope
   1-phosphatidyl-1D-myo-inositol 4,5-bisphosphate (1-16:0, 2-18:1) + H2O → 2 H+ + 1-phosphatidyl-1D-myo-inositol 4-phosphate (1-16:0, 2-18:1) + phosphate  (cytoplasm)
   Genes: INP51 [YIL002C] or INP52 [YNL106C] or INP53 [YOR109W]
   Note: model.S(600,1870) curated (PR #222)

97. PI 4-P 5-kinase (1-16:1, 2-18:1), cell envelope
   H+ + ATP + 1-phosphatidyl-1D-myo-inositol 4-phosphate (1-16:1, 2-18:1) → ADP + 1-phosphatidyl-1D-myo-inositol 4,5-bisphosphate (1-16:1, 2-18:1)  (cytoplasm)
   Genes: MSS4 [YDR208W]
   Note: model.S(600,1557) curated (PR #222)

98. PI 4,5-P2 phosphatase (1-16:1, 2-18:1), cell envelope
   1-phosphatidyl-1D-myo-inositol 4,5-bisphosphate (1-16:1, 2-18:1) + H2O → 2 H+ + 1-phosphatidyl-1D-myo-inositol 4-phosphate (1-16:1, 2-18:1) + phosphate  (cytoplasm)
   Genes: INP51 [YIL002C] or INP52 [YNL106C] or INP53 [YOR109W]
   Note: model.S(600,1871) curated (PR #222)

99. PI 4-P 5-kinase (1-18:0, 2-18:1), cell envelope
   H+ + ATP + 1-phosphatidyl-1D-myo-inositol 4-phosphate (1-18:0, 2-18:1) → ADP + 1-phosphatidyl-1D-myo-inositol 4,5-bisphosphate (1-18:0, 2-18:1)  (cytoplasm)
   Genes: MSS4 [YDR208W]
   Note: model.S(600,1558) curated (PR #222)

100. PI 4,5-P2 phosphatase (1-18:0, 2-18:1), cell envelope
   1-phosphatidyl-1D-myo-inositol 4,5-bisphosphate (1-18:0, 2-18:1) + H2O → 2 H+ + 1-phosphatidyl-1D-myo-inositol 4-phosphate (1-18:0, 2-18:1) + phosphate  (cytoplasm)
   Genes: INP51 [YIL002C] or INP52 [YNL106C] or INP53 [YOR109W]
   Note: model.S(600,1872) curated (PR #222)

101. PI 4-P 5-kinase (1-18:1, 2-18:1), cell envelope
   H+ + ATP + 1-phosphatidyl-1D-myo-inositol 4-phosphate (1-18:1, 2-18:1) → ADP + 1-phosphatidyl-1D-myo-inositol 4,5-bisphosphate (1-18:1, 2-18:1)  (cytoplasm)
   Genes: MSS4 [YDR208W]
   Note: model.S(600,1559) curated (PR #222)

102. PI 4,5-P2 phosphatase (1-18:1, 2-18:1), cell envelope
   1-phosphatidyl-1D-myo-inositol 4,5-bisphosphate (1-18:1, 2-18:1) + H2O → 2 H+ + 1-phosphatidyl-1D-myo-inositol 4-phosphate (1-18:1, 2-18:1) + phosphate  (cytoplasm)
   Genes: INP51 [YIL002C] or INP52 [YNL106C] or INP53 [YOR109W]
   Note: model.S(600,1873) curated (PR #222)

Genes: VIP1, DDP1, INM2, INM1, INO1, PIS1, MSS4, PLC1, SAC1, INP51, INP52, INP53, INP54